Glutathione metabolism - Heyndrickxia coagulans 36D1
KEGG pathway bag00480
Organism: Heyndrickxia coagulans 36D1 (Prokaryotes > Bacteria > Bacilli > Heyndrickxia)
The steps and any description are KEGG's general ones. This genome's genes are matched to them by orthology.
Class: Metabolism > Metabolism of other amino acids

[Reactions]
  5-Oxoproline => L-Glutamate. ATP + 5-Oxoproline + 2 H2O <=> ADP + Orthophosphate + L-Glutamate (R00251, EC 3.5.2.9). Catalysed by 5-oxoprolinase (ATP-hydrolysing) subunit A: Bcoa_1684.
  Glutathione => Glutathione disulfide. Hydrogen peroxide + 2 Glutathione <=> Glutathione disulfide + 2 H2O (R00274, EC 1.11.1.9). Catalysed by glutathione peroxidase: Bcoa_1810.
  Glutathione => Cys-Gly + L-Glutamate. Glutathione + H2O <=> Cys-Gly + L-Glutamate (R00494, EC 3.4.19.13). Catalysed by gamma-glutamyltranspeptidase / glutathione hydrolase: Bcoa_0497.
  Cys-Gly => Glycine + L-Cysteine. Cys-Gly + H2O <=> L-Cysteine + Glycine (R00899, EC 3.4.11.1). Catalysed by leucyl aminopeptidase: Bcoa_2301.
  Glutathione + L-Amino acid => (5-L-Glutamyl)-L-amino acid + Cys-Gly. Glutathione + L-Amino acid <=> Cys-Gly + (5-L-Glutamyl)-L-amino acid (R01262, EC 2.3.2.2). Catalysed by gamma-glutamyltranspeptidase / glutathione hydrolase: Bcoa_0497.
  R-S-Glutathione => R-S-Cysteinylglycine + L-Glutamate. R-S-Glutathione + H2O <=> R-S-Cysteinylglycine + L-Glutamate (R03916, EC 2.3.2.2). Catalysed by gamma-glutamyltranspeptidase / glutathione hydrolase: Bcoa_0497.
  R-S-Cysteinylglycine => S-Substituted L-cysteine + Glycine. R-S-Cysteinylglycine + H2O <=> S-Substituted L-cysteine + Glycine (R04951, EC 3.4.11.1). Catalysed by leucyl aminopeptidase: Bcoa_2301.
  NADP+ => NADPH. Isocitrate + NADP+ <=> 2-Oxoglutarate + CO2 + NADPH + H+ (R00267, EC 1.1.1.42). Catalysed by isocitrate dehydrogenase: Bcoa_2521.
  NADP+ => NADPH. 6-Phospho-D-gluconate + NADP+ <=> D-Ribulose 5-phosphate + CO2 + NADPH + H+ (R01528, EC 1.1.1.44). Catalysed by 6-phosphogluconate dehydrogenase: Bcoa_1044, Bcoa_3067.
  NADP+ => NADPH. beta-D-Glucose 6-phosphate + NADP+ <=> D-Glucono-1,5-lactone 6-phosphate + NADPH + H+ (R02736, EC 1.1.1.363, 1.1.1.49). Catalysed by glucose-6-phosphate 1-dehydrogenase: Bcoa_2884.
